One subsystem of Lactobacillus taiwanensis strain 103q (Tjmoutinho/Lactobacillus), a genome-scale metabolic model of Lactobacillus taiwanensis: 6 reactions and 1 gene.
The model file names no subsystems; reactions are grouped by the subsystem or pathway that their identifiers have in BiGG, VMH, KEGG or MetaCyc, so a group may be only a fragment of its pathway.

- Acetyl-CoA + Hexanoyl-CoA ⇌ CoA + 3-Oxooctanoyl-CoA in the cytosol. Hexanoyl-CoA:acetyl-CoA C-acyltransferase (EC 2.3.1.16), encoded by 508451_._25_._peg_._940.
- Acetyl-CoA + Octanoyl-CoA ⇌ CoA + 3-Oxodecanoyl-CoA in the cytosol. Octanoyl-CoA:acetyl-CoA C-acyltransferase (EC 2.3.1.16), encoded by 508451_._25_._peg_._940.
- Acetyl-CoA + Myristoyl-CoA ⇌ CoA + 3-Oxopalmitoyl-CoA in the cytosol. myristoyl-CoA:acetylCoA C-myristoyltransferase (EC 2.3.1.155, 2.3.1.16), encoded by 508451_._25_._peg_._940.
- Acetyl-CoA + Decanoyl-CoA ⇌ CoA + 3-Oxododecanoyl-CoA in the cytosol. Decanoyl-CoA:acetyl-CoA C-acyltransferase (EC 2.3.1.16), encoded by 508451_._25_._peg_._940.
- Acetyl-CoA + Butyryl-CoA ⇌ CoA + 3-Oxohexanoyl-CoA in the cytosol. butanoyl-CoA:acetyl-CoA C-butanoyltransferase (EC 2.3.1.16, 2.3.1.9), encoded by 508451_._25_._peg_._940 or 508451_._25_._peg_._940.
- Acetyl-CoA + Lauroyl-CoA ⇌ CoA + 3-Oxotetradecanoyl-CoA in the cytosol. Lauroyl-CoA:acetyl-CoA C-acyltransferase (EC 2.3.1.16), encoded by 508451_._25_._peg_._940.

Subsystem: Fatty acid elongation